One subsystem of AAA028N15 (celawson87/reverseEcology), a genome-scale metabolic model of an organism or community that the file does not name: 5 reactions and 3 genes.
The model file names no subsystems; reactions are grouped by the subsystem or pathway that their identifiers have in BiGG, VMH, KEGG or MetaCyc, so a group may be only a fragment of its pathway.

- H2O + Glycerophosphoethanolamine => Glycerol-3-phosphate + Aminoethanol in the cytosol. sn-Glycero-3-phosphoethanolamine glycerophosphohydrolase (EC 3.1.4.2, 3.1.4.46), encoded by AAA028N15_CDS_362.
- FAD + Glycerol-3-phosphate <=> Glycerone-phosphate + FADH2 in the cytosol. sn-Glycerol-3-phosphate:(acceptor) 2-oxidoreductase (EC 1.1.5.3, 1.1.99.5), encoded by AAA028N15_CDS_609.
- NADP + Glycerol-3-phosphate <=> NADPH + H+ + Glycerone-phosphate in the cytosol. sn-Glycerol-3-phosphate:NADP+ 2-oxidoreductase (EC 1.1.1.94), encoded by AAA028N15_CDS_321.
- NAD + Glycerol-3-phosphate <=> NADH + H+ + Glycerone-phosphate in the cytosol. sn-Glycerol-3-phosphate:NAD+ 2-oxidoreductase (EC 1.1.1.8, 1.1.1.94), encoded by AAA028N15_CDS_321.
- H2O + Glycerophosphocholine => Glycerol-3-phosphate + Choline in the cytosol. sn-Glycero-3-phosphocholine glycerophosphohydrolase (EC 3.1.4.2, 3.1.4.46), encoded by AAA028N15_CDS_362.

Genes: AAA028N15_CDS_362, AAA028N15_CDS_609, AAA028N15_CDS_321

Subsystem: Glycerophospholipid metabolism